One subsystem of 1496.6005.PATRIC.KEGGprot.bhi (csbl/cdifficile_diet_interactions), a genome-scale metabolic model of an organism or community that the file does not name: 22 reactions and 15 genes.
The model file names no subsystems; reactions are grouped by the subsystem or pathway that their identifiers have in BiGG, VMH, KEGG or MetaCyc, so a group may be only a fragment of its pathway.
The model names genes by KEGG entries, such as ipo:Ilyop_2170. These are probably homologs, not this organism's own genes.

reaction | equation | compartment | EC | gene rule | PMID
Acyl-Coenzyme A Ligase | Palmitate + ATP + CoA -> PPi + AMP + Palmitoyl-CoA + H+ | cytosol | 6.2.1.3 | ipo:Ilyop_2170 or bgm:CAL15_20670 or csr:Cspa_c50310 or cdy:F3K33_18190 | -
3-Oxo-Dodecanoyl-[Acyl-Carrier Protein] Reductase | D-3-Hydroxydodecanoyl-[acp] + NADP <-> 3-oxododecanoyl-acp + NADPH | cytosol | 1.1.1.100, 2.3.1.85, 2.3.1.86 | cdc:CD196_1042 or dwd:DSCW_59070 or cdc:CD196_2416 or bhy:BHWA1_00910 | -
3-oxo-dodecanoyl-[acyl-carrier protein] synthase | Decanoyl-ACP + Malonyl-acyl-carrierprotein- <-> CO2 + 3-oxododecanoyl-acp + ACP | cytosol | 2.3.1.179, 2.3.1.180, 2.3.1.41 | cdf:CD630_11840 | -
3-oxo-hexanoyl-[acyl-carrier protein] synthase | Butyryl-ACP + Malonyl-acyl-carrierprotein- <-> CO2 + 3-Oxohexanoyl-[acp] + ACP | cytosol | 2.3.1.179, 2.3.1.180, 2.3.1.41 | cdf:CD630_11840 | -
3-Hydroxyhexanoyl-[Acyl-Carrier Protein] Reductase | D-3-Hydroxyhexanoyl-[acp] + NADP <-> 3-Oxohexanoyl-[acp] + NADPH | cytosol | 1.1.1.100, 2.3.1.85, 2.3.1.86 | cdc:CD196_1042 or dwd:DSCW_59070 or cdc:CD196_2416 or bhy:BHWA1_00910 | -
3-oxo-decanoyl-[acyl-carrier protein] synthase | Octanoyl-ACP + Malonyl-acyl-carrierprotein- <-> 3-oxodecanoyl-acp + CO2 + ACP | cytosol | 2.3.1.179, 2.3.1.180, 2.3.1.41 | cdf:CD630_11840 | -
Beta-Ketoacyl-Acp Synthetase | Dodecanoyl-ACP + Malonyl-acyl-carrierprotein- <-> CO2 + 3-oxotetradecanoyl-acp + ACP | cytosol | 2.3.1.179, 2.3.1.180, 2.3.1.41 | cdf:CD630_11840 | -
3-Oxo-Meristoyl-[Acyl-Carrier Protein] Reductase | HMA + NADP <-> 3-oxotetradecanoyl-acp + NADPH | cytosol | 1.1.1.100, 2.3.1.85, 2.3.1.86 | cdc:CD196_1042 or dwd:DSCW_59070 or cdc:CD196_2416 or bhy:BHWA1_00910 | -
3-oxo-octanoyl-[acyl-carrier protein] synthase | H+ + Hexanoyl-ACP + Malonyl-acyl-carrierprotein- <-> 3-oxooctanoyl-acp + CO2 + ACP | cytosol | 2.3.1.179, 2.3.1.180, 2.3.1.41 | cdf:CD630_11840 | -
Acetoacetyl-[Acyl-Carrier Protein] Synthase | Acetyl-ACP + Malonyl-acyl-carrierprotein- <-> Acetoacetyl-ACP + CO2 + ACP | cytosol | 2.3.1.179, 2.3.1.180, 2.3.1.41 | cdf:CD630_11840 | -
3-Oxoacyl-[Acyl-Carrier-Protein] Synthase Homolog | hexadecanoyl-acp + H+ + Malonyl-acyl-carrierprotein- <-> 3-Oxostearoyl-[acp] + CO2 + ACP | cytosol | 2.3.1.-, 2.3.1.179, 2.3.1.41 | cdf:CD630_11840 | -
Trans Dodec-2-Enoyl-[Acp] Reductase | Dodecanoyl-ACP + NAD <-> (2E)-Dodecenoyl-[acp] + NADH + 2 H+ | cytosol | 1.3.1.9, 2.3.1.86 | cdf:CD630_11800 | -
Fatty-Acid Synthase | D-3-Hydroxydodecanoyl-[acp] <-> H2O + (2E)-Dodecenoyl-[acp] | cytosol | 2.3.1.85, 2.3.1.86, 4.2.1.58 | cdc:CD196_0140 | -
Trans Oct-2-Enoyl-[Acp] Reductase | Octanoyl-ACP + NAD <-> (2E)-Octenoyl-[acp] + NADH + H+ | cytosol | 1.3.1.9, 2.3.1.86 | cdf:CD630_11800 | -
Fatty-Acid Synthase | (R)-3-Hydroxyoctanoyl-[acyl-carrier protein] <-> H2O + (2E)-Octenoyl-[acp] | cytosol | 2.3.1.85, 2.3.1.86, 4.2.1.58 | cdc:CD196_0140 | -
Trans Hex-2-Enoyl-[Acp]-Reductase | Hexanoyl-ACP + NAD <-> (2E)-Hexenoyl-[acp] + NADH + H+ | cytosol | 1.3.1.9, 2.3.1.86 | cdf:CD630_11800 | -
Fatty-Acid Synthase | D-3-Hydroxyhexanoyl-[acp] <-> H2O + (2E)-Hexenoyl-[acp] | cytosol | 2.3.1.85, 2.3.1.86, 4.2.1.58 | cdc:CD196_0140 | -
Fatty-Acid Synthase | (R)-3-Hydroxydecanoyl-[acyl-carrier protein] <-> (2E)-Decenoyl-[acp] + H2O + H+ | cytosol | 2.3.1.85, 2.3.1.86, 4.2.1.58 | cdc:CD196_0140 | -
Crotonoyl-[Acyl-Carrier-Protein] Hydratase | (R)-3-Hydroxybutanoyl-[acyl-carrier protein] <-> But-2-enoyl-[acyl-carrier protein] + H2O | cytosol | 4.2.1.58 | cdc:CD196_0140 | -
Fatty-Acid Synthase | HMA <-> (2E)-Tetradecenoyl-[acp] + H2O | cytosol | 2.3.1.85, 2.3.1.86, 4.2.1.59 | cdc:CD196_0140 | -
Fatty-Acid Synthase | R-3-hydroxypalmitoyl-acyl-carrierprotein- + 2 H+ <-> (2E)-Hexadecenoyl-[acp] + H2O | cytosol | 2.3.1.85, 2.3.1.86, 4.2.1.61 | cdc:CD196_0140 | -
ACCOACr | ATP + Acetyl-CoA + H2CO3 -> Malonyl-CoA + ADP + Phosphate + H+ | cytosol | 6.4.1.2 | cdf:CD630_19370 or cdf:CD630_19390 or cdf:CD630_19380 or cdf:CD630_19360 | -

Genes: ipo:Ilyop_2170, bgm:CAL15_20670, csr:Cspa_c50310, cdy:F3K33_18190, cdc:CD196_1042, dwd:DSCW_59070, cdc:CD196_2416, bhy:BHWA1_00910, cdf:CD630_11800, cdc:CD196_0140, cdf:CD630_19370, cdf:CD630_19390, cdf:CD630_19380, cdf:CD630_19360, cdf:CD630_11840

Subsystem: Fatty acid biosynthesis